A KEGG organism pathway
Organism: Aliivibrio fischeri ES114 (Prokaryotes > Bacteria > other Gammaproteobacteria > Aliivibrio)
Genes are placed on KEGG's reference pathway by orthology. The organism may not use every step.

Genes
- VF_1547: aspartate racemase [K01779; EC 5.1.1.13]

The pathway described above: Nonribosomal peptide structures - Aliivibrio fischeri ES114
KEGG pathway vfi01054
Class: Metabolism > Metabolism of terpenoids and polyketides
